NT5002 (franciscozorrilla/melanie_screen_GEMs): Pentose and glucuronate interconversions
Organism: an organism or community that the file does not name
3 reactions and 2 genes.
The model file names no subsystems; reactions are grouped by the subsystem or pathway that their identifiers have in BiGG, VMH, KEGG or MetaCyc, so a group may be only a fragment of its pathway.

reaction | equation | compartment | EC | gene rule | PMID
ABFA: Alpha-N-arabinofuranosidase | 2 H2O + Alpha-L-Arabinan (3 subunits) -> 3 L-Arabinose | extracellular space | - | NZ_CP072255_1_2764 | -
Rbtt2: Ribitol transport in via proton symporter | H+ [extracellular space] + Ribitol [extracellular space] -> H+ [cytosol] + Ribitol [cytosol] | several | - | - | -
RBTDG: Ribitol dehydrogenase | NAD+ + Ribitol <-> H+ + NADH + D-Ribulose | cytosol | 1.1.1.56 | NZ_CP072255_1_565 | -

Genes: NZ_CP072255_1_2764, NZ_CP072255_1_565